iCW773_rgly (kaistsystemsbiology/MEResource): Transport
Organism: an organism or community that the file does not name
15 reactions and 1 gene.
The model file names no subsystems; reactions are grouped by the subsystem or pathway that their identifiers have in BiGG, VMH, KEGG or MetaCyc, so a group may be only a fragment of its pathway.

1. PTS system, sucrose-specific IIA component (SUCptsp)
   H2O [cytoplasm] + Sucrose [extracellular] -> D-Fructose 6-phosphate [cytoplasm] + D-Glucose 6-phosphate [cytoplasm]
   Genes: cg3365

2. adenosine transport in via proton symport, reversible (ADNt2rpp)
   Adenosine [extracellular] + H+ [extracellular] <-> Adenosine [cytoplasm] + H+ [cytoplasm]

3. biotin-carboxyl-carrier-protein:carbon-dioxide ligase (ADP-forming) (BCCPE)
   ATP [cytoplasm] + Holo-[carboxylase] [extracellular] + Bicarbonate [cytoplasm] <-> ADP [cytoplasm] + Carboxybiotin-carboxyl-carrier protein [cytoplasm] + H+ [cytoplasm] + Phosphate [cytoplasm]

4. D-lactate transport via proton symport (D-LACt2pp)
   H+ [extracellular] + D-Lactate [extracellular] <-> H+ [cytoplasm] + D-Lactate [cytoplasm]

5. inosine transport in via proton symport, reversible (INSt2rpp)
   H+ [extracellular] + Inosine [extracellular] <-> H+ [cytoplasm] + Inosine [cytoplasm]

6. L-lactate reversible transport via proton symport (L-LACt2rpp)
   H+ [extracellular] + L-Lactate [extracellular] <-> H+ [cytoplasm] + L-Lactate [cytoplasm]

7. L-proline transport out via proton antiport (PROt3pp)
   H+ [extracellular] + L-Proline [cytoplasm] -> H+ [cytoplasm] + L-Proline [extracellular]

8. L-trp transport via ABC system (TRPabcpp)
   ATP [cytoplasm] + H2O [cytoplasm] + L-Tryptophan [extracellular] -> ADP [cytoplasm] + H+ [cytoplasm] + Phosphate [cytoplasm] + L-Tryptophan [cytoplasm]

9. phospho-L-tyrosine phosphatase (TYRRRpp)
   ATP [cytoplasm] + H2O [cytoplasm] + L-Tyrosine [extracellular] -> ADP [cytoplasm] + H+ [cytoplasm] + Phosphate [cytoplasm] + L-Tyrosine [cytoplasm]

10. BIOTIN_t
   ATP [cytoplasm] + Biotin [extracellular] + H2O [cytoplasm] -> ADP [cytoplasm] + Biotin [cytoplasm] + H+ [cytoplasm] + Phosphate [cytoplasm]

11. Zinc (Zn+2) ABC transporter, efflux (Biotinabcpp)
   ATP [cytoplasm] + Biotin [cytoplasm] + H2O [cytoplasm] -> ADP [cytoplasm] + Biotin [extracellular] + H+ [cytoplasm] + Phosphate [cytoplasm]

12. zinc transport in via permease (no H+) (Biotintpp)
   Biotin [extracellular] -> Biotin [cytoplasm]

13. zinc (Zn+2) transport out via proton antiport (Biotint3pp)
   Biotin [cytoplasm] + H+ [extracellular] -> Biotin [extracellular] + H+ [cytoplasm]

14. L-ser transport via ABC system (SERabcpp)
   ATP [cytoplasm] + H2O [cytoplasm] + L-Serine [extracellular] -> ADP [cytoplasm] + H+ [cytoplasm] + Phosphate [cytoplasm] + L-Serine [cytoplasm]

15. L-ser transport out via proton antiport (SERt3pp)
   H+ [extracellular] + L-Serine [cytoplasm] -> H+ [cytoplasm] + L-Serine [extracellular]